Prokaryote_Universal (emmamglass/reconstructor): the visual cycle I (vertebrates)
Organism: an organism or community that the file does not name
3 reactions.
The model file names no subsystems; reactions are grouped by the subsystem or pathway that their identifiers have in BiGG, VMH, KEGG or MetaCyc, so a group may be only a fragment of its pathway.

1. Retinol Isomerase (Ambiguous) (rxn22992_c), EC 3.1.1.64
   H2O + All-trans-Retinyl-Esters ⇌ H+ + 11-cis-Retinol + Fatty-Acids  (cytosol)

2. Rdh5 (Gene Name) (rxn22993_c), EC 1.1.1.315
   NAD + 11C-Retinol-RALBPs ⇌ NADH + H+ + 11C-Retinal-RALBPs  (cytosol)

3. RXN-12553 (rxn22995_c)
   H2O + Metarhodopsins-II ⇌ Retinal + Aporhodopsins  (cytosol)